Phenylalanine metabolism - Citrobacter sp. CRE-46
KEGG pathway cie00360
Organism: Citrobacter sp. CRE-46 (Prokaryotes > Bacteria > Enterobacteria > Citrobacter)
Derived from the reference map by orthology, which does not show that the pathway is active here.
Only part of this genome's gene assignments is listed here.
Class: Metabolism > Amino acid metabolism

Trans-cinnamate degradation, trans-cinnamate => acetyl-CoA (module M00545, complete in this genome):
1) trans-Cinnamate => cis-3-(3-Carboxyethenyl)-3,5-cyclohexadiene-1,2-diol. trans-Cinnamate + Oxygen + NADH + H+ <=> cis-3-(3-Carboxyethenyl)-3,5-cyclohexadiene-1,2-diol + NAD+ (R06783, EC 1.14.12.19). Catalysed by 3-phenylpropionate/trans-cinnamate dioxygenase ferredoxin reductase component: AN232_10835; 3-phenylpropionate/trans-cinnamate dioxygenase subunit alpha: AN232_10855; 3-phenylpropionate/trans-cinnamate dioxygenase subunit beta: AN232_10850.
2) cis-3-(3-Carboxyethenyl)-3,5-cyclohexadiene-1,2-diol => trans-2,3-Dihydroxycinnamate. cis-3-(3-Carboxyethenyl)-3,5-cyclohexadiene-1,2-diol + NAD+ <=> trans-2,3-Dihydroxycinnamate + NADH + H+ (R06785, EC 1.3.1.87). Catalysed by 2,3-dihydroxy-2,3-dihydrophenylpropionate dehydrogenase: AN232_10840.
3) From the substrate of step 1: trans-Cinnamate => trans-3-Hydroxycinnamate. Reaction R06781.
4) trans-3-Hydroxycinnamate => trans-2,3-Dihydroxycinnamate. Reaction R06787.
5) trans-2,3-Dihydroxycinnamate => 2-Hydroxy-6-ketononatrienedioate. trans-2,3-Dihydroxycinnamate + Oxygen <=> 2-Hydroxy-6-ketononatrienedioate (R06788, EC 1.13.11.16). Catalysed by 2,3-dihydroxyphenylpropionate 1,2-dioxygenase: AN232_24625.
6) 2-Hydroxy-6-ketononatrienedioate => 2-Hydroxy-2,4-pentadienoate. 2-Hydroxy-6-ketononatrienedioate + H2O <=> 2-Hydroxy-2,4-pentadienoate + Fumarate (R06789, EC 3.7.1.14). Catalysed by 2-hydroxy-6-oxonona-2,4-dienedioate hydrolase: AN232_24620.
7) 2-Hydroxy-2,4-pentadienoate => 4-Hydroxy-2-oxopentanoate. 2-Hydroxy-2,4-pentadienoate + H2O <=> 4-Hydroxy-2-oxopentanoate (R02601, EC 4.2.1.80). Catalysed by 2-keto-4-pentenoate hydratase: AN232_24615.
8) 4-Hydroxy-2-oxopentanoate => Acetaldehyde. Acetaldehyde + Pyruvate <=> 4-Hydroxy-2-oxopentanoate (R00750, EC 4.1.3.39). Catalysed by 4-hydroxy 2-oxovalerate aldolase: dmpG (AN232_24605).
9) Acetaldehyde <=> Acetyl-CoA. Acetaldehyde + CoA + NAD+ <=> Acetyl-CoA + NADH + H+ (R00228, EC 1.2.1.10). Catalysed by acetaldehyde dehydrogenase: AN232_24610.

Further reactions:
(3S)-3-Hydroxyadipyl-CoA => 3-Oxoadipyl-CoA. (3S)-3-Hydroxyadipyl-CoA + NAD+ <=> 3-Oxoadipyl-CoA + NADH + H+ (R06941, EC 1.1.1.157). Catalysed by 3-hydroxybutyryl-CoA dehydrogenase: AN232_17930.
3-(2,3-Dihydroxyphenyl)propanoate => 2-Hydroxy-6-oxonona-2,4-diene-1,9-dioate. 3-(2,3-Dihydroxyphenyl)propanoate + Oxygen <=> 2-Hydroxy-6-oxonona-2,4-diene-1,9-dioate (R04376, EC 1.13.11.16). Catalysed by 2,3-dihydroxyphenylpropionate 1,2-dioxygenase: AN232_24625.
2-Hydroxy-6-oxonona-2,4-diene-1,9-dioate => Succinate + 2-Hydroxy-2,4-pentadienoate. 2-Hydroxy-2,4-pentadienoate + Succinate <=> 2-Hydroxy-6-oxonona-2,4-diene-1,9-dioate + H2O (R02603, EC 3.7.1.14). Catalysed by 2-hydroxy-6-oxonona-2,4-dienedioate hydrolase: AN232_24620.
Phenylpropanoate => cis-3-(Carboxy-ethyl)-3,5-cyclo-hexadiene-1,2-diol. Phenylpropanoate + Oxygen + NADH + H+ <=> cis-3-(Carboxy-ethyl)-3,5-cyclo-hexadiene-1,2-diol + NAD+ (R06782, EC 1.14.12.19). Catalysed by 3-phenylpropionate/trans-cinnamate dioxygenase ferredoxin reductase component: AN232_10835; 3-phenylpropionate/trans-cinnamate dioxygenase subunit alpha: AN232_10855; 3-phenylpropionate/trans-cinnamate dioxygenase subunit beta: AN232_10850.
cis-3-(Carboxy-ethyl)-3,5-cyclo-hexadiene-1,2-diol => 3-(2,3-Dihydroxyphenyl)propanoate. cis-3-(Carboxy-ethyl)-3,5-cyclo-hexadiene-1,2-diol + NAD+ <=> 3-(2,3-Dihydroxyphenyl)propanoate + NADH + H+ (R06784, EC 1.3.1.87). Catalysed by 2,3-dihydroxy-2,3-dihydrophenylpropionate dehydrogenase: AN232_10840.
Phenyllactate <=> Phenylpyruvate. Phenyllactate + NAD+ <=> Phenylpyruvate + NADH + H+ (R01370, EC 1.1.1.237). Catalysed by hydroxycarboxylate dehydrogenase B: AN232_22325.
Phenylpyruvate <=> L-Phenylalanine. L-Phenylalanine + 2-Oxoglutarate <=> Phenylpyruvate + L-Glutamate (R00694, EC 2.6.1.1, 2.6.1.57, 2.6.1.9). Catalysed by aspartate aminotransferase: AN232_21760; histidinol-phosphate aminotransferase: AN232_13820; aromatic-amino-acid transaminase: AN232_02580.
D-Phenylalanine => Phenylpyruvate. D-Phenylalanine + H2O + Quinone <=> Phenylpyruvate + Ammonia + Hydroquinone (R01374, EC 1.4.5.1). Catalysed by D-amino-acid dehydrogenase: AN232_16385.
L-Phenylalanine => N-Acetyl-L-phenylalanine. Acetyl-CoA + L-Phenylalanine <=> CoA + N-Acetyl-L-phenylalanine (R00693, EC 2.3.1.53). Catalysed by L-phenylalanine/L-methionine N-acetyltransferase: AN232_06000.
L-Phenylalanine => 2-Phenylacetamide. L-Phenylalanine + Oxygen <=> 2-Phenylacetamide + CO2 (R00698, EC 1.11.1.21). Catalysed by catalase-peroxidase: katG (AN232_03210).
Phenyllactate <=> Phenylpyruvate. Phenyllactate + NADP+ <=> Phenylpyruvate + NADPH + H+ (R01371, EC 1.1.1.237). Catalysed by hydroxycarboxylate dehydrogenase B: AN232_22325.

Modules complete in this genome:
Trans-cinnamate degradation, trans-cinnamate => acetyl-CoA (M00545)
